One subsystem of . (ModelSEED/MicrobiomeNotebooks), a genome-scale metabolic model of Clostridium sp. ATCC 29733: 3 reactions and 3 genes.
The model file names no subsystems; reactions are grouped by the subsystem or pathway that their identifiers have in BiGG, VMH, KEGG or MetaCyc, so a group may be only a fragment of its pathway.

1. UDP-N-acetylmuramate:L-alanine ligase (ADP-forming), EC 6.3.2.8
   ATP + L-Alanine + UDP-MurNAc => ADP + Phosphate + H+ + UDP-N-acetylmuramoyl-L-alanine  (cytosol)
   Genes: LBOGMJ_06935

2. UDP-N-acetylmuramoyl-L-alanine:D-glutamate ligase(ADP-forming), EC 6.3.2.9
   ATP + D-Glutamate + UDP-N-acetylmuramoyl-L-alanine => ADP + Phosphate + H+ + UDP-N-acetylmuramoyl-L-alanyl-D-glutamate  (cytosol)
   Genes: LBOGMJ_13480

3. glutamate racemase, EC 5.1.1.3
   L-Glutamate <=> D-Glutamate  (cytosol)
   Genes: LBOGMJ_08230

Genes: LBOGMJ_06935, LBOGMJ_13480, LBOGMJ_08230

Subsystem: D-Glutamine and D-glutamate metabolism